Reactions with no subsystem in Clostridium botulinum BKT015925 (part 5 of 27)
Subsystem of Path2Models BMID000000140584, a genome-scale metabolic model of Clostridium botulinum BKT015925. It holds 572 reactions and 12364 genes.

reaction | equation | compartment | EC | gene rule | PMID
(continued) or MetaCyc_GHKW_2013_MONOMER_2468 or MetaCyc_GHKW_2013_MONOMER_2469 or MetaCyc_GHKW_2013_MONOMER_2470 or MetaCyc_GHKW_2013_MONOMER_2471 or MetaCyc_GHKW_2013_MONOMER_2472 or MetaCyc_GHKW_2013_MONOMER_2473 or MetaCyc_GHKW_2013_MONOMER_2474 or MetaCyc_GHKW_2013_MONOMER_2475 or MetaCyc_GHKW_2013_MONOMER_2476 or MetaCyc_GHKW_2013_MONOMER_2477 or MetaCyc_GHKW_2013_MONOMER_2478 or MetaCyc_GHKW_2013_MONOMER_2479 or MetaCyc_GHKW_2013_MONOMER_2480 or MetaCyc_GHKW_2013_MONOMER_2481 or MetaCyc_GHKW_2013_MONOMER_2482 or MetaCyc_GHKW_2013_MONOMER_2483 or MetaCyc_GHKW_2013_MONOMER_2484 or MetaCyc_GHKW_2013_MONOMER_2485 or MetaCyc_GHKW_2013_MONOMER_2486 or MetaCyc_GHKW_2013_MONOMER_2487 or MetaCyc_GHKW_2013_MONOMER_2488 or MetaCyc_GHKW_2013_MONOMER_2489 or MetaCyc_GHKW_2013_MONOMER_2490 or MetaCyc_GHKW_2013_MONOMER_2491 or MetaCyc_GHKW_2013_MONOMER_2492 or MetaCyc_GHKW_2013_MONOMER_2493 or MetaCyc_GHKW_2013_MONOMER_2494 or MetaCyc_GHKW_2013_MONOMER_2495 or MetaCyc_GHKW_2013_MONOMER_2496 or MetaCyc_GHKW_2013_MONOMER_2497 or MetaCyc_GHKW_2013_MONOMER_2498 or MetaCyc_GHKW_2013_MONOMER_2499 or MetaCyc_GHKW_2013_MONOMER_2500 or MetaCyc_GHKW_2013_MONOMER_2501 or MetaCyc_GHKW_2013_MONOMER_2502 or MetaCyc_GHKW_2013_MONOMER_2503 or MetaCyc_GHKW_2013_MONOMER_2504 or MetaCyc_GHKW_2013_MONOMER_2505 or MetaCyc_GHKW_2013_MONOMER_2506 or MetaCyc_GHKW_2013_MONOMER_2507 or MetaCyc_GHKW_2013_MONOMER_2508 or MetaCyc_GHKW_2013_MONOMER_2509 or MetaCyc_GHKW_2013_MONOMER_2510 or MetaCyc_GHKW_2013_MONOMER_2511 or MetaCyc_GHKW_2013_MONOMER_2512 or MetaCyc_GHKW_2013_MONOMER_2513 or MetaCyc_GHKW_2013_MONOMER_2514 or MetaCyc_GHKW_2013_MONOMER_2515 or MetaCyc_GHKW_2013_MONOMER_2516 or MetaCyc_GHKW_2013_MONOMER_2517 or MetaCyc_GHKW_2013_MONOMER_2518 or MetaCyc_GHKW_2013_MONOMER_2519 or MetaCyc_GHKW_2013_MONOMER_2520 or MetaCyc_GHKW_2013_MONOMER_2521 or MetaCyc_GHKW_2013_MONOMER_2522 or MetaCyc_GHKW_2013_MONOMER_2523 or MetaCyc_GHKW_2013_MONOMER_2524 or MetaCyc_GHKW_2013_MONOMER_2525 or MetaCyc_GHKW_2013_MONOMER_2526 or MetaCyc_GHKW_2013_MONOMER_2527 or MetaCyc_GHKW_2013_MONOMER_2528 or MetaCyc_GHKW_2013_MONOMER_2529 or MetaCyc_GHKW_2013_MONOMER_2530 or MetaCyc_GHKW_2013_MONOMER_2531 or MetaCyc_GHKW_2013_MONOMER_2532 or MetaCyc_GHKW_2013_MONOMER_2533 or MetaCyc_GHKW_2013_MONOMER_2534 or MetaCyc_GHKW_2013_MONOMER_2535 or MetaCyc_GHKW_2013_MONOMER_2536 or MetaCyc_GHKW_2013_MONOMER_2537 or MetaCyc_GHKW_2013_MONOMER_2538 or MetaCyc_GHKW_2013_MONOMER_2539 or MetaCyc_GHKW_2013_MONOMER_2540 or MetaCyc_GHKW_2013_MONOMER_2541 or MetaCyc_GHKW_2013_MONOMER_2542 or MetaCyc_GHKW_2013_MONOMER_2543 or MetaCyc_GHKW_2013_MONOMER_2544 or MetaCyc_GHKW_2013_MONOMER_2545 or MetaCyc_GHKW_2013_MONOMER_2546 or MetaCyc_GHKW_2013_MONOMER_2547 or MetaCyc_GHKW_2013_MONOMER_2548 or MetaCyc_GHKW_2013_MONOMER_2549 or MetaCyc_GHKW_2013_MONOMER_2550 or MetaCyc_GHKW_2013_MONOMER_2551 or MetaCyc_GHKW_2013_MONOMER_2552 or MetaCyc_GHKW_2013_MONOMER_2553 or MetaCyc_GHKW_2013_MONOMER_2554 or MetaCyc_GHKW_2013_MONOMER_2555 or MetaCyc_GHKW_2013_MONOMER_2556 or MetaCyc_GHKW_2013_MONOMER_2557 or MetaCyc_GHKW_2013_MONOMER_2558 or MetaCyc_GHKW_2013_MONOMER_2559 or MetaCyc_GHKW_2013_MONOMER_2560 or MetaCyc_GHKW_2013_MONOMER_2561 or MetaCyc_GHKW_2013_MONOMER_2562 or MetaCyc_GHKW_2013_MONOMER_2563 or MetaCyc_GHKW_2013_MONOMER_2564 or MetaCyc_GHKW_2013_MONOMER_2565 or MetaCyc_GHKW_2013_MONOMER_2566 or MetaCyc_GHKW_2013_MONOMER_2567 or MetaCyc_GHKW_2013_MONOMER_2568 or MetaCyc_GHKW_2013_MONOMER_2569 or MetaCyc_GHKW_2013_MONOMER_2570 or MetaCyc_GHKW_2013_MONOMER_2571 or MetaCyc_GHKW_2013_MONOMER_2572 or MetaCyc_GHKW_2013_MONOMER_2573 or MetaCyc_GHKW_2013_MONOMER_2574 or MetaCyc_GHKW_2013_MONOMER_2575 or MetaCyc_GHKW_2013_MONOMER_2576 or MetaCyc_GHKW_2013_MONOMER_2577 or MetaCyc_GHKW_2013_MONOMER_2578 or MetaCyc_GHKW_2013_MONOMER_2579 or MetaCyc_GHKW_2013_MONOMER_2580 or MetaCyc_GHKW_2013_MONOMER_2581 or MetaCyc_GHKW_2013_MONOMER_2582 or MetaCyc_GHKW_2013_MONOMER_2583 or MetaCyc_GHKW_2013_MONOMER_2584 or MetaCyc_GHKW_2013_MONOMER_2585 or MetaCyc_GHKW_2013_MONOMER_2586 or MetaCyc_GHKW_2013_MONOMER_2587 or MetaCyc_GHKW_2013_MONOMER_2588 or MetaCyc_GHKW_2013_MONOMER_2589 or MetaCyc_GHKW_2013_MONOMER_2590 or MetaCyc_GHKW_2013_MONOMER_2591 or MetaCyc_GHKW_2013_MONOMER_2592 or MetaCyc_GHKW_2013_MONOMER_2593 or MetaCyc_GHKW_2013_MONOMER_2594 or MetaCyc_GHKW_2013_MONOMER_2595 or MetaCyc_GHKW_2013_MONOMER_2596 or MetaCyc_GHKW_2013_MONOMER_2597 or MetaCyc_GHKW_2013_MONOMER_2598 or MetaCyc_GHKW_2013_MONOMER_2599 or MetaCyc_GHKW_2013_MONOMER_2600 or MetaCyc_GHKW_2013_MONOMER_2601 or MetaCyc_GHKW_2013_MONOMER_2602 or MetaCyc_GHKW_2013_MONOMER_2603 or MetaCyc_GHKW_2013_MONOMER_2604 or MetaCyc_GHKW_2013_MONOMER_2605 or MetaCyc_GHKW_2013_MONOMER_2606 or MetaCyc_GHKW_2013_MONOMER_2607 or MetaCyc_GHKW_2013_MONOMER_2608 or MetaCyc_GHKW_2013_MONOMER_2609 or MetaCyc_GHKW_2013_MONOMER_2610 or MetaCyc_GHKW_2013_MONOMER_2611 or MetaCyc_GHKW_2013_MONOMER_2612 or MetaCyc_GHKW_2013_MONOMER_2613 or MetaCyc_GHKW_2013_MONOMER_2614 or MetaCyc_GHKW_2013_MONOMER_2615 or MetaCyc_GHKW_2013_MONOMER_2616 or MetaCyc_GHKW_2013_MONOMER_2617 or MetaCyc_GHKW_2013_MONOMER_2618 or MetaCyc_GHKW_2013_MONOMER_2619 or MetaCyc_GHKW_2013_MONOMER_2620 or MetaCyc_GHKW_2013_MONOMER_2621 or MetaCyc_GHKW_2013_MONOMER_2622 or MetaCyc_GHKW_2013_MONOMER_2623 or MetaCyc_GHKW_2013_MONOMER_2624 or MetaCyc_GHKW_2013_MONOMER_2625 or MetaCyc_GHKW_2013_MONOMER_2626 or MetaCyc_GHKW_2013_MONOMER_2627 or MetaCyc_GHKW_2013_MONOMER_2628 or MetaCyc_GHKW_2013_MONOMER_2629 or MetaCyc_GHKW_2013_MONOMER_2630 or MetaCyc_GHKW_2013_MONOMER_2631 or MetaCyc_GHKW_2013_MONOMER_2632 or MetaCyc_GHKW_2013_MONOMER_2633 or MetaCyc_GHKW_2013_MONOMER_2634 or MetaCyc_GHKW_2013_MONOMER_2635 or MetaCyc_GHKW_2013_MONOMER_2636 or MetaCyc_GHKW_2013_MONOMER_2637 or MetaCyc_GHKW_2013_MONOMER_2638 or MetaCyc_GHKW_2013_MONOMER_2639 or MetaCyc_GHKW_2013_MONOMER_2640 or MetaCyc_GHKW_2013_MONOMER_2641 or MetaCyc_GHKW_2013_MONOMER_2642 or MetaCyc_GHKW_2013_MONOMER_2643 or MetaCyc_GHKW_2013_MONOMER_2644 or MetaCyc_GHKW_2013_MONOMER_2645 or MetaCyc_GHKW_2013_MONOMER_2646 or MetaCyc_GHKW_2013_MONOMER_2647 or MetaCyc_GHKW_2013_MONOMER_2648 or MetaCyc_GHKW_2013_MONOMER_2649 or MetaCyc_GHKW_2013_MONOMER_2650 or MetaCyc_GHKW_2013_MONOMER_2651 or MetaCyc_GHKW_2013_MONOMER_2652 or MetaCyc_GHKW_2013_MONOMER_2653 or MetaCyc_GHKW_2013_MONOMER_2654 or MetaCyc_GHKW_2013_MONOMER_2655 or MetaCyc_GHKW_2013_MONOMER_2656 or MetaCyc_GHKW_2013_MONOMER_2657 or MetaCyc_GHKW_2013_MONOMER_2658 or MetaCyc_GHKW_2013_MONOMER_2659 or MetaCyc_GHKW_2013_MONOMER_2660 or MetaCyc_GHKW_2013_MONOMER_2661 or MetaCyc_GHKW_2013_MONOMER_2662 or MetaCyc_GHKW_2013_MONOMER_2663 or MetaCyc_GHKW_2013_MONOMER_2664 or MetaCyc_GHKW_2013_MONOMER_2665 or MetaCyc_GHKW_2013_MONOMER_2666 or MetaCyc_GHKW_2013_MONOMER_2667 or MetaCyc_GHKW_2013_MONOMER_2668 or MetaCyc_GHKW_2013_MONOMER_2669 or MetaCyc_GHKW_2013_MONOMER_2670 or MetaCyc_GHKW_2013_MONOMER_2671 or MetaCyc_GHKW_2013_MONOMER_2672 or MetaCyc_GHKW_2013_MONOMER_2673 or MetaCyc_GHKW_2013_MONOMER_2674 or MetaCyc_GHKW_2013_MONOMER_2675 or MetaCyc_GHKW_2013_MONOMER_2676 or MetaCyc_GHKW_2013_MONOMER_2677 or MetaCyc_GHKW_2013_MONOMER_2678 or MetaCyc_GHKW_2013_MONOMER_2679 or MetaCyc_GHKW_2013_MONOMER_2680 or MetaCyc_GHKW_2013_MONOMER_2681 or MetaCyc_GHKW_2013_MONOMER_2682 or MetaCyc_GHKW_2013_MONOMER_2683 or MetaCyc_GHKW_2013_MONOMER_2684 or MetaCyc_GHKW_2013_MONOMER_2685 or MetaCyc_GHKW_2013_MONOMER_2686 or MetaCyc_GHKW_2013_MONOMER_2687 or MetaCyc_GHKW_2013_MONOMER_2688 or MetaCyc_GHKW_2013_MONOMER_2689 or MetaCyc_GHKW_2013_MONOMER_2690 or MetaCyc_GHKW_2013_MONOMER_2691 or MetaCyc_GHKW_2013_MONOMER_2692 or MetaCyc_GHKW_2013_MONOMER_2693 or MetaCyc_GHKW_2013_MONOMER_2694 or MetaCyc_GHKW_2013_MONOMER_2695 or MetaCyc_GHKW_2013_MONOMER_2696 or MetaCyc_GHKW_2013_MONOMER_2697 or MetaCyc_GHKW_2013_MONOMER_2698 or MetaCyc_GHKW_2013_MONOMER_2699 or MetaCyc_GHKW_2013_MONOMER_2700 or MetaCyc_GHKW_2013_MONOMER_2701 or MetaCyc_GHKW_2013_MONOMER_2702 or MetaCyc_GHKW_2013_MONOMER_2703 or MetaCyc_GHKW_2013_MONOMER_2704 or MetaCyc_GHKW_2013_MONOMER_2705 or MetaCyc_GHKW_2013_MONOMER_2706 or MetaCyc_GHKW_2013_MONOMER_2707 or MetaCyc_GHKW_2013_MONOMER_2708 or MetaCyc_GHKW_2013_MONOMER_2709 or MetaCyc_GHKW_2013_MONOMER_2710 or MetaCyc_GHKW_2013_MONOMER_2711 or MetaCyc_GHKW_2013_MONOMER_2712 or MetaCyc_GHKW_2013_MONOMER_2713 or MetaCyc_GHKW_2013_MONOMER_2714 or MetaCyc_GHKW_2013_MONOMER_2715 or MetaCyc_GHKW_2013_MONOMER_2716 or MetaCyc_GHKW_2013_MONOMER_2717 or MetaCyc_GHKW_2013_MONOMER_2718 or MetaCyc_GHKW_2013_MONOMER_2719 or MetaCyc_GHKW_2013_MONOMER_2720 or MetaCyc_GHKW_2013_MONOMER_2721 or MetaCyc_GHKW_2013_MONOMER_2722 or MetaCyc_GHKW_2013_MONOMER_2723 or MetaCyc_GHKW_2013_MONOMER_2724 or MetaCyc_GHKW_2013_MONOMER_2725 or MetaCyc_GHKW_2013_MONOMER_2726 or MetaCyc_GHKW_2013_MONOMER_2727 or MetaCyc_GHKW_2013_MONOMER_2728 or MetaCyc_GHKW_2013_MONOMER_2729 or MetaCyc_GHKW_2013_MONOMER_2730 or MetaCyc_GHKW_2013_MONOMER_2731 or MetaCyc_GHKW_2013_MONOMER_2732 or MetaCyc_GHKW_2013_MONOMER_2733 or MetaCyc_GHKW_2013_MONOMER_2734 or MetaCyc_GHKW_2013_MONOMER_2735 or MetaCyc_GHKW_2013_MONOMER_2736 or MetaCyc_GHKW_2013_MONOMER_2737 or MetaCyc_GHKW_2013_MONOMER_2738 or MetaCyc_GHKW_2013_MONOMER_2739 or MetaCyc_GHKW_2013_MONOMER_2740 or MetaCyc_GHKW_2013_MONOMER_2741 or MetaCyc_GHKW_2013_MONOMER_2742 or MetaCyc_GHKW_2013_MONOMER_2743 or MetaCyc_GHKW_2013_MONOMER_2744 or MetaCyc_GHKW_2013_MONOMER_2745 or MetaCyc_GHKW_2013_MONOMER_2746 or MetaCyc_GHKW_2013_MONOMER_2747 or MetaCyc_GHKW_2013_MONOMER_2748 or MetaCyc_GHKW_2013_MONOMER_2749 or MetaCyc_GHKW_2013_MONOMER_2750 or MetaCyc_GHKW_2013_MONOMER_2751 or MetaCyc_GHKW_2013_MONOMER_2752 or MetaCyc_GHKW_2013_MONOMER_2753 or MetaCyc_GHKW_2013_MONOMER_2754 or MetaCyc_GHKW_2013_MONOMER_2755 or MetaCyc_GHKW_2013_MONOMER_2756 or MetaCyc_GHKW_2013_MONOMER_2757 or MetaCyc_GHKW_2013_MONOMER_2758 or MetaCyc_GHKW_2013_MONOMER_2759 or MetaCyc_GHKW_2013_MONOMER_2760 or MetaCyc_GHKW_2013_MONOMER_2761 or MetaCyc_GHKW_2013_MONOMER_2762 or MetaCyc_GHKW_2013_MONOMER_2763 or MetaCyc_GHKW_2013_MONOMER_2764 or MetaCyc_GHKW_2013_MONOMER_2765 or MetaCyc_GHKW_2013_MONOMER_2766 or MetaCyc_GHKW_2013_MONOMER_2767 or MetaCyc_GHKW_2013_MONOMER_2768 or MetaCyc_GHKW_2013_MONOMER_2769 or MetaCyc_GHKW_2013_MONOMER_2770 or MetaCyc_GHKW_2013_MONOMER_2771 or MetaCyc_GHKW_2013_MONOMER_2772 or MetaCyc_GHKW_2013_MONOMER_2773 or MetaCyc_GHKW_2013_MONOMER_2774 or MetaCyc_GHKW_2013_MONOMER_2775 or MetaCyc_GHKW_2013_MONOMER_2776 or MetaCyc_GHKW_2013_MONOMER_2777 or MetaCyc_GHKW_2013_MONOMER_2778 or MetaCyc_GHKW_2013_MONOMER_2779 or MetaCyc_GHKW_2013_MONOMER_2780 or MetaCyc_GHKW_2013_MONOMER_2781 or MetaCyc_GHKW_2013_MONOMER_2782 or MetaCyc_GHKW_2013_MONOMER_2783 or MetaCyc_GHKW_2013_MONOMER_2784 or MetaCyc_GHKW_2013_MONOMER_2785 or MetaCyc_GHKW_2013_MONOMER_2786 or MetaCyc_GHKW_2013_MONOMER_2787 or MetaCyc_GHKW_2013_MONOMER_2788 or MetaCyc_GHKW_2013_MONOMER_2789 or MetaCyc_GHKW_2013_MONOMER_2790 or MetaCyc_GHKW_2013_MONOMER_2791 or MetaCyc_GHKW_2013_MONOMER_2792 or MetaCyc_GHKW_2013_MONOMER_2793 or MetaCyc_GHKW_2013_MONOMER_2794 or MetaCyc_GHKW_2013_MONOMER_2795 or MetaCyc_GHKW_2013_MONOMER_2796 or MetaCyc_GHKW_2013_MONOMER_2797 or MetaCyc_GHKW_2013_MONOMER_2798 or MetaCyc_GHKW_2013_MONOMER_2799 or MetaCyc_GHKW_2013_MONOMER_2800 or MetaCyc_GHKW_2013_MONOMER_2801 or MetaCyc_GHKW_2013_MONOMER_2802 or MetaCyc_GHKW_2013_MONOMER_2803 or MetaCyc_GHKW_2013_MONOMER_2804 or MetaCyc_GHKW_2013_MONOMER_2805 or MetaCyc_GHKW_2013_MONOMER_2806 or MetaCyc_GHKW_2013_MONOMER_2807 or MetaCyc_GHKW_2013_MONOMER_2808 or MetaCyc_GHKW_2013_MONOMER_2809 or MetaCyc_GHKW_2013_MONOMER_2810 or MetaCyc_GHKW_2013_MONOMER_2811 or MetaCyc_GHKW_2013_MONOMER_2812 or MetaCyc_GHKW_2013_MONOMER_2813 or MetaCyc_GHKW_2013_MONOMER_2814 or MetaCyc_GHKW_2013_MONOMER_2815 or MetaCyc_GHKW_2013_MONOMER_2816 or MetaCyc_GHKW_2013_MONOMER_2817 or MetaCyc_GHKW_2013_MONOMER_2818 or MetaCyc_GHKW_2013_MONOMER_2819 or MetaCyc_GHKW_2013_MONOMER_2820 or MetaCyc_GHKW_2013_MONOMER_2821 or MetaCyc_GHKW_2013_MONOMER_2822 or MetaCyc_GHKW_2013_MONOMER_2823 or MetaCyc_GHKW_2013_MONOMER_2824 or MetaCyc_GHKW_2013_MONOMER_2825 or MetaCyc_GHKW_2013_MONOMER_2826 or MetaCyc_GHKW_2013_MONOMER_2827 or MetaCyc_GHKW_2013_MONOMER_2828 or MetaCyc_GHKW_2013_MONOMER_2829 or MetaCyc_GHKW_2013_MONOMER_2830 or MetaCyc_GHKW_2013_MONOMER_2831 or MetaCyc_GHKW_2013_MONOMER_2832 or MetaCyc_GHKW_2013_MONOMER_2833 or MetaCyc_GHKW_2013_MONOMER_2834 or MetaCyc_GHKW_2013_MONOMER_2835 or MetaCyc_GHKW_2013_MONOMER_2836 or MetaCyc_GHKW_2013_MONOMER_2837 or MetaCyc_GHKW_2013_MONOMER_2838 or MetaCyc_GHKW_2013_MONOMER_2839 or MetaCyc_GHKW_2013_MONOMER_2840 or MetaCyc_GHKW_2013_MONOMER_2841 or MetaCyc_GHKW_2013_MONOMER_2842 or MetaCyc_GHKW_2013_MONOMER_2843 or MetaCyc_GHKW_2013_MONOMER_2844 or MetaCyc_GHKW_2013_MONOMER_2845 or MetaCyc_GHKW_2013_MONOMER_2846 or MetaCyc_GHKW_2013_MONOMER_2847 or MetaCyc_GHKW_2013_MONOMER_2848 or MetaCyc_GHKW_2013_MONOMER_2849 or MetaCyc_GHKW_2013_MONOMER_2850 or MetaCyc_GHKW_2013_MONOMER_2851 or MetaCyc_GHKW_2013_MONOMER_2852 or MetaCyc_GHKW_2013_MONOMER_2853 or MetaCyc_GHKW_2013_MONOMER_2854 or MetaCyc_GHKW_2013_MONOMER_2855 or MetaCyc_GHKW_2013_MONOMER_2856 or MetaCyc_GHKW_2013_MONOMER_2857 or MetaCyc_GHKW_2013_MONOMER_2858 or MetaCyc_GHKW_2013_MONOMER_2859 or MetaCyc_GHKW_2013_MONOMER_2860 or MetaCyc_GHKW_2013_MONOMER_2861 or MetaCyc_GHKW_2013_MONOMER_2862 or MetaCyc_GHKW_2013_MONOMER_2863 or MetaCyc_GHKW_2013_MONOMER_2864 or MetaCyc_GHKW_2013_MONOMER_2865 or MetaCyc_GHKW_2013_MONOMER_2866 or MetaCyc_GHKW_2013_MONOMER_2867 or MetaCyc_GHKW_2013_MONOMER_2868 or MetaCyc_GHKW_2013_MONOMER_2869 or MetaCyc_GHKW_2013_MONOMER_2870 or MetaCyc_GHKW_2013_MONOMER_2871 or MetaCyc_GHKW_2013_MONOMER_2872 or MetaCyc_GHKW_2013_MONOMER_2873 or MetaCyc_GHKW_2013_MONOMER_2874 or MetaCyc_GHKW_2013_MONOMER_2875 or MetaCyc_GHKW_2013_MONOMER_2876 or MetaCyc_GHKW_2013_MONOMER_2877 or MetaCyc_GHKW_2013_MONOMER_2878 or MetaCyc_GHKW_2013_MONOMER_2879 or MetaCyc_GHKW_2013_MONOMER_2880 or MetaCyc_GHKW_2013_MONOMER_2881 or MetaCyc_GHKW_2013_MONOMER_2882 or MetaCyc_GHKW_2013_MONOMER_2883 or MetaCyc_GHKW_2013_MONOMER_2884 or MetaCyc_GHKW_2013_MONOMER_2885 or MetaCyc_GHKW_2013_MONOMER_2886 or MetaCyc_GHKW_2013_MONOMER_2887 or MetaCyc_GHKW_2013_MONOMER_2888 or MetaCyc_GHKW_2013_MONOMER_2889 or MetaCyc_GHKW_2013_MONOMER_2890 or MetaCyc_GHKW_2013_MONOMER_2891 or MetaCyc_GHKW_2013_MONOMER_2892 or MetaCyc_GHKW_2013_MONOMER_2893 or MetaCyc_GHKW_2013_MONOMER_2894 or MetaCyc_GHKW_2013_MONOMER_2895 or MetaCyc_GHKW_2013_MONOMER_2896 or MetaCyc_GHKW_2013_MONOMER_2897 or MetaCyc_GHKW_2013_MONOMER_2898 or MetaCyc_GHKW_2013_MONOMER_2899 or MetaCyc_GHKW_2013_MONOMER_2900 or MetaCyc_GHKW_2013_MONOMER_2901 or MetaCyc_GHKW_2013_MONOMER_2902 or MetaCyc_GHKW_2013_MONOMER_2903 or MetaCyc_GHKW_2013_MONOMER_2904 or MetaCyc_GHKW_2013_MONOMER_2905 or MetaCyc_GHKW_2013_MONOMER_2906 or MetaCyc_GHKW_2013_MONOMER_2907 or MetaCyc_GHKW_2013_MONOMER_2908 or MetaCyc_GHKW_2013_MONOMER_2909 or MetaCyc_GHKW_2013_MONOMER_2910 or MetaCyc_GHKW_2013_MONOMER_2911 or MetaCyc_GHKW_2013_MONOMER_2912 or MetaCyc_GHKW_2013_MONOMER_2913 or MetaCyc_GHKW_2013_MONOMER_2914 or MetaCyc_GHKW_2013_MONOMER_2915 or MetaCyc_GHKW_2013_MONOMER_2916 or MetaCyc_GHKW_2013_MONOMER_2917 or MetaCyc_GHKW_2013_MONOMER_2918 or MetaCyc_GHKW_2013_MONOMER_2919 or MetaCyc_GHKW_2013_MONOMER_2920 or MetaCyc_GHKW_2013_MONOMER_2921 or MetaCyc_GHKW_2013_MONOMER_2922 or MetaCyc_GHKW_2013_MONOMER_2923 or MetaCyc_GHKW_2013_MONOMER_2924 or MetaCyc_GHKW_2013_MONOMER_2925 or MetaCyc_GHKW_2013_MONOMER_2926 or MetaCyc_GHKW_2013_MONOMER_2927 or MetaCyc_GHKW_2013_MONOMER_2928 or MetaCyc_GHKW_2013_MONOMER_2929 or MetaCyc_GHKW_2013_MONOMER_2930 or MetaCyc_GHKW_2013_MONOMER_2931 or MetaCyc_GHKW_2013_MONOMER_2932 or MetaCyc_GHKW_2013_MONOMER_2933 or MetaCyc_GHKW_2013_MONOMER_2934 or MetaCyc_GHKW_2013_MONOMER_2935 or MetaCyc_GHKW_2013_MONOMER_2936 or MetaCyc_GHKW_2013_MONOMER_2937 or MetaCyc_GHKW_2013_MONOMER_2938 or MetaCyc_GHKW_2013_MONOMER_2939 or MetaCyc_GHKW_2013_MONOMER_2940 or MetaCyc_GHKW_2013_MONOMER_2941 or MetaCyc_GHKW_2013_MONOMER_2942 or MetaCyc_GHKW_2013_MONOMER_2943 or MetaCyc_GHKW_2013_MONOMER_2944 or MetaCyc_GHKW_2013_MONOMER_2945 or MetaCyc_GHKW_2013_MONOMER_2946 or MetaCyc_GHKW_2013_MONOMER_2947 or MetaCyc_GHKW_2013_MONOMER_2948 or MetaCyc_GHKW_2013_MONOMER_2949 or MetaCyc_GHKW_2013_MONOMER_2950 or MetaCyc_GHKW_2013_MONOMER_2951 or MetaCyc_GHKW_2013_MONOMER_2952 or MetaCyc_GHKW_2013_MONOMER_2953 or MetaCyc_GHKW_2013_MONOMER_2954 or MetaCyc_GHKW_2013_MONOMER_2955 or MetaCyc_GHKW_2013_MONOMER_2956 or MetaCyc_GHKW_2013_MONOMER_2957 or MetaCyc_GHKW_2013_MONOMER_2958 or MetaCyc_GHKW_2013_MONOMER_2959 or MetaCyc_GHKW_2013_MONOMER_2960 or MetaCyc_GHKW_2013_MONOMER_2961 or MetaCyc_GHKW_2013_MONOMER_2962 or MetaCyc_GHKW_2013_MONOMER_2963 or MetaCyc_GHKW_2013_MONOMER_2964 or MetaCyc_GHKW_2013_MONOMER_2965 or MetaCyc_GHKW_2013_MONOMER_2966 or MetaCyc_GHKW_2013_MONOMER_2967 or MetaCyc_GHKW_2013_MONOMER_2968 or MetaCyc_GHKW_2013_MONOMER_2969 | -
R07641 | 2 H(+) + carbamoyl phosphate(2-) + 2 ADP + phosphate <-> NH4(+) + 2 ATP + bicarbonate | intracellular | 6.3.4.16, 6.3.5.5 | MetaCyc_GHKW_2177_MONOMER or MetaCyc_GHKW_2178_MONOMER | -
MNXR20175_i | H(+) + a carboxylated-biotinylated [BCCP dimer] + ADP + phosphate <-> ATP + bicarbonate + a biotinylated [BCCP dimer] | intracellular | 6.3.4.14 | - | -
MNXR6776_i | oxaloacetate + phosphate <-> bicarbonate + phosphoenolpyruvate | intracellular | 4.1.1.31 | - | -
Phosphoenolpyruvate:glycerone phosphotransferase | pyruvate + glycerone phosphate <-> glycerone + phosphoenolpyruvate | intracellular | 2.7.1.121 | MetaCyc_GHKW_2485_MONOMER or MetaCyc_GHKW_2486_MONOMER | -
MNXR62044_i | H2O + N-acetyl-alpha-D-mannosamine + phosphoenolpyruvate <-> phosphate + N-acetylneuraminate | intracellular | 2.5.1.56 | MetaCyc_GHKW_1028_MONOMER or MetaCyc_GHKW_1142_MONOMER | -
MNXR61854_i | pyruvate + N-acetyl-alpha-D-mannosamine <-> N-acetylneuraminate | intracellular | 4.1.3.3 | MetaCyc_GHKW_674_MONOMER | -
MNXR63849_i | H(+) + diphosphate(3-) + CMP-N-acetyl-beta-neuraminate <-> CTP(3-) + N-acetylneuraminate | intracellular | 2.7.7.43 | MetaCyc_GHKW_1148_MONOMER | -
MNXR9881_i | 2 H2O + CTP(3-) <-> H(+) + 2 H(+) + CMP + 2 phosphate | intracellular | 3.6.1.5 | - | -
MNXR63932_i | H(+) + a 1,2-diacylglycerol-3-phosphate + CTP(3-) <-> diphosphate(3-) + a CDP-2,3,4-saturated-diacylglycerol | intracellular | 2.7.7.41 | MetaCyc_GHKW_1484_MONOMER | -
MNXR63945_i | H(+) + diphosphate(3-) + GTP <-> H(+) + guanosine 3'-diphosphate 5'-triphosphate + H2O | intracellular | 3.1.7.2 | MetaCyc_GHKW_1097_MONOMER | -
MNXR62640_i | 2 H(+) + 2-Methyl-4-amino-5-hydroxymethylpyrimidine diphosphate + 2-(2-carboxy-4-methylthiazol-5-yl)ethyl phosphate <-> diphosphate(3-) + CO(2) + thiamine(1+) monophosphate(2-) | intracellular | 2.5.1.3 | MetaCyc_GHKW_703_MONOMER or MetaCyc_GHKW_2033_MONOMER | -
MNXR55115_i | H(+) + H(+) + 3-ureido-isobutyrate + H2O <-> CO(2) + NH4(+) + (R)-3-aminoisobutyric acid zwitterion | intracellular | 3.5.1.6 | - | -
MNXR62057_i | H(+) + oxalyl-CoA(5-) <-> CO(2) + formyl-CoA | intracellular | 4.1.1.8 | - | -
MNXR63855_i | formate + oxalyl-CoA(5-) <-> oxalate(2-) + formyl-CoA | intracellular | 2.8.3.16 | MetaCyc_GHKW_419_MONOMER | -
MNXR22393_i | 3 H(+) + L-threonate + oxalate(2-) <-> hydrogen peroxide + dehydroascorbate (bicyclic form) | intracellular | - | - | -
MNXR22392_i | H(+) + H2O + L-dehydroascorbate <-> dehydroascorbate (bicyclic form) | intracellular | - | - | -
MNXR22391_i | H(+) + 2,3-diketogulonate <-> dehydroascorbate (bicyclic form) | intracellular | - | - | -
MNXR22397_i | 3 H(+) + cyclic-2,3-O-oxalyl-L-threonate <-> dehydroascorbate (bicyclic form) | intracellular | - | - | -
MNXR62056_i | succinate(2-) + oxalyl-CoA(5-) <-> oxalate(2-) + succinyl-CoA | intracellular | 2.8.3.2 | - | -
MNXR63636_i | H(+) + NADPH + succinyl-CoA <-> CoA + 4-oxobutanoate + NADP(+) | intracellular | 1.2.1.76 | MetaCyc_GHKW_1757_MONOMER | -
MNXR63284_i | H(+) + NADPH + acetoacetyl-CoA <-> (R)-3-hydroxybutanoyl-CoA(4-) + NADP(+) | intracellular | 1.1.1.36 | MetaCyc_GHKW_58_MONOMER | -
Ferredoxin:NADP+ oxidoreductase | H(+) + 2 reduced ferredoxin + NADP(+) <-> 2 oxidized ferredoxin + NADPH | intracellular | 1.18.1.2 | MetaCyc_GHKW_2274_MONOMER | -
hydrogen:ferredoxin oxidoreductase | 2 H(+) + reduced ferredoxin <-> oxidized ferredoxin + H2 | intracellular | 1.12.7.2, 1.12.99.- | MetaCyc_GHKW_145_MONOMER or MetaCyc_GHKW_915_MONOMER or MetaCyc_GHKW_1557_MONOMER or MetaCyc_GHKW_2271_MONOMER | -
plastocyanin:ferredoxin oxidoreductase (light-dependent) | reduced ferredoxin + an oxidized plastocyanin <-> oxidized ferredoxin + hnu + a reduced plastocyanin | intracellular | 1.97.1.12 | - | -
MNXR26753_i | 2 plastoquinol-9 + dioxygen <-> 2 plastoquinone-9 + 2 H2O + 4 hnu | intracellular | 1.10.3.9 | - | -
Plastoquinol:oxidized-plastocyanin oxidoreductase | 2 H(+) + plastoquinol-9 + 2 an oxidized plastocyanin <-> 4 H(+) + plastoquinone-9 + 2 a reduced plastocyanin | intracellular | 1.10.9.1, 1.10.99.1 | - | -
R09094 | H(+) + formate <-> CO(2) + H2 | intracellular | - | - | -
MNXR37414_i | H(+) + a pimelyl-[acp] + L-alanine zwitterion <-> 8-amino-7-oxononanoic acid zwitterion + CO(2) + holo-[acyl-carrier protein] | intracellular | 2.3.1.47 | MetaCyc_GHKW_619_MONOMER | -
acyl-ACP:1-acyl-sn-glycerol-3-phosphate 2-O-acyltransferase | a 1,2-diacylglycerol-3-phosphate + holo-[acyl-carrier protein] <-> 1-acyl-sn-glycerol 3-phosphate + acyl-[acyl-carrier protein] | intracellular | 2.3.1.51 | MetaCyc_GHKW_579_MONOMER or MetaCyc_GHKW_1929_MONOMER | -
MNXR63931_i | a 1,2-diacylglycerol-3-phosphate + holo-[acyl-carrier protein] <-> 1-acyl-sn-glycerol 3-phosphate + a 2,3,4-saturated fatty acyl-[acp] | intracellular | 2.3.1.51 | - | -
MNXR36837_i | CO(2) + a 3-oxoacyl-[acp] + holo-[acyl-carrier protein] <-> a 2,3,4-saturated fatty acyl-[acp] + a malonyl-[acp] | intracellular | 2.3.1.41 | MetaCyc_GHKW_54_MONOMER or MetaCyc_GHKW_59_MONOMER | -
MNXR20330_i | H(+) + NADH(2-) + a trans-2-enoyl-[acyl-carrier protein] <-> a 2,3,4-saturated fatty acyl-[acp] + NAD(+) | intracellular | 1.3.1.9 | - | -
MNXR20331_i | H(+) + a trans-2-enoyl-[acyl-carrier protein] + NADPH <-> NADP(+) + a 2,3,4-saturated fatty acyl-[acp] | intracellular | 1.3.1.10 | - | -
MNXR20356_i | H(+) + an oxidized flavodoxin + NADPH <-> a reduced flavodoxin + NADP(+) | intracellular | 1.18.1.2 | MetaCyc_GHKW_2274_MONOMER | -
MNXR49917_i | S-adenosyl-L-methionine + a reduced flavodoxin + a [formate C acetyltransferase]-glycine <-> a [formate C acetyltransferase]-glycin -2-yl radical + a flavodoxin semiquinone + 5'-deoxyadenosine + L-methionine zwitterion | intracellular | 1.97.1.4 | MetaCyc_GHKW_1642_MONOMER or MetaCyc_GHKW_361_MONOMER or MetaCyc_GHKW_1764_MONOMER or MetaCyc_GHKW_1824_MONOMER or MetaCyc_GHKW_2179_MONOMER | -
MNXR49040_i | H(+) + biotin + 2 5'-deoxyadenosine + 2 L-methionine zwitterion + an unsulfurated sulfur acceptor <-> dethiobiotin(1-) + 2 S-adenosyl-L-methionine + S-sulfanyl-[acceptor] | intracellular | 2.8.1.6 | MetaCyc_GHKW_662_MONOMER or MetaCyc_GHKW_680_MONOMER | -
MNXR49860_i | H(+) + S-adenosyl-L-homocysteine + 5'-deoxyadenosine + L-methionine zwitterion + an unsulfurated sulfur acceptor + 2-methylthio-N-6-isopentyl adenosine-37 tRNA <-> 2 S-adenosyl-L-methionine + N-6-isopentyl adenosine-37 tRNA + S-sulfanyl-[acceptor] | intracellular | 2.8.1.- | MetaCyc_GHKW_1350_MONOMER | -
MNXR49618_i | an L-cysteine desulfurase + S-sulfanyl-[acceptor] <-> an [L-cysteine desulfurase]-S-sulfanyl-L-cysteine + a sulfur acceptor | intracellular | - | MetaCyc_GHKW_1000_MONOMER | -
MNXR22265_i | AMP + an L-cysteine desulfurase + a thiocarboxy-adenylated-[ThiS-Protein] <-> an [L-cysteine desulfurase]-S-sulfanyl-L-cysteine + a carboxy-adenylated-[ThiS sulfur-carrier protein] | intracellular | - | - | -
MNXR24160_i | L-cysteine zwitterion + an L-cysteine desulfurase <-> L-alanine zwitterion + an [L-cysteine desulfurase]-S-sulfanyl-L-cysteine | intracellular | 2.8.1.7 | MetaCyc_GHKW_1000_MONOMER | -
MNXR49832_i | L-cysteine zwitterion + a [ThiI sulfur-carrier protein]-L-cysteine <-> a [ThiI sulfur-carrier protein]-S-sulfanylcysteine + L-alanine zwitterion | intracellular | 2.8.1.7 | MetaCyc_GHKW_1000_MONOMER | -
MNXR24016_i | a ThiI sulfur-carrier protein + AMP + a thiocarboxy-adenylated-[ThiS-Protein] <-> a [ThiI sulfur-carrier protein]-S-sulfanylcysteine + a carboxy-adenylated-[ThiS sulfur-carrier protein] | intracellular | - | - | -
MNXR62633_i | H(+) + L-cysteine zwitterion + a sulfur acceptor <-> L-alanine zwitterion + S-sulfanyl-[acceptor] | intracellular | 2.8.1.7 | MetaCyc_GHKW_1000_MONOMER | -
S-adenosyl-L-methionine:fluoride adenosyltransferase | 5'-deoxy-5'-fluoroadenosine + L-methionine zwitterion <-> S-adenosyl-L-methionine + fluoride | intracellular | 2.5.1.63 | - | -
MNXR6043_i | S-adenosyl-L-homocysteine + precorrin-2(7-) <-> S-adenosyl-L-methionine + precorrin-1(8-) | intracellular | 2.1.1.107 | MetaCyc_GHKW_2534_MONOMER or MetaCyc_GHKW_2044_MONOMER | -
S-adenosyl-L-methionine:uroporphyrinogen-III C-methyltransferase | H(+) + S-adenosyl-L-homocysteine + precorrin-1(8-) <-> S-adenosyl-L-methionine + uroporphyrinogen III(8-) | intracellular | 2.1.1.107 | MetaCyc_GHKW_2046_MONOMER or MetaCyc_GHKW_2044_MONOMER | -
MNXR5286_i | H(+) + 2 S-adenosyl-L-homocysteine + precorrin-2(7-) <-> 2 S-adenosyl-L-methionine + uroporphyrinogen III(8-) | intracellular | 2.1.1.107 | MetaCyc_GHKW_2044_MONOMER | -
MNXR9219_i | 2 H(+) + S-adenosyl-L-methionine + cobalt-precorrin-7 <-> CO(2) + S-adenosyl-L-homocysteine + cobalt-precorrin-8x | intracellular | 2.1.1.196 | MetaCyc_GHKW_2378_MONOMER | -
MNXR37818_i | cobalt-precorrin-8x <-> cobyrinate | intracellular | - | MetaCyc_GHKW_2380_MONOMER | -